One subsystem of bsubtilis (hollowjellyfish0405/GEM-Analysis-gapseq-AlphaGEM-Zebrafish), a genome-scale metabolic model of an organism or community that the file does not name: 15 reactions and 3 genes.

- ATP + 2'-Deoxy-5-hydroxymethylcytidine-5'-diphosphate <=> ADP + 2'-Deoxy-5-hydroxymethylcytidine-5'-triphosphate in the cytosol. ATP:2'-deoxy-5-hydroxymethylcytidine-5'-diphosphate phosphotransferase (EC 2.7.4.6), encoded by sp_P31103_P31103.
- ATP + UDP <=> ADP + UTP in the cytosol. ATP:UDP phosphotransferase (EC 2.7.4.6), encoded by sp_P31103_P31103.
- ATP + GDP <=> ADP + GTP in the cytosol. ATP:GDP phosphotransferase (EC 2.7.4.6), encoded by sp_P31103_P31103.
- ATP + NDP <=> ADP + NTP in the cytosol. ATP:nucleoside-diphosphate phosphotransferase (EC 2.7.4.6), encoded by sp_P31103_P31103.
- ATP + CDP <=> ADP + CTP in the cytosol. ATP:CDP phosphotransferase (EC 2.7.4.6), encoded by sp_P31103_P31103.
- ATP + IDP <=> ADP + ITP in the cytosol. ATP:IDP phosphotransferase (EC 2.7.4.6), encoded by sp_P31103_P31103.
- ATP + dADP <=> ADP + dATP in the cytosol. ATP:dADP phosphotransferase (EC 2.7.4.6), encoded by sp_P31103_P31103.
- ATP + dGDP <=> ADP + dGTP in the cytosol. ATP:dGDP phosphotransferase (EC 2.7.4.6), encoded by sp_P31103_P31103.
- H+ + ATP + dTMP <=> ADP + dTDP in the cytosol. ATP:dTMP phosphotransferase (EC 2.7.4.12, 2.7.4.13, 2.7.4.9), encoded by sp_P37537_P37537.
- ATP + dTDP <=> ADP + TTP in the cytosol. ATP:dTDP phosphotransferase (EC 2.7.4.6), encoded by sp_P31103_P31103.
- H+ + ATP + dUMP <=> ADP + dUDP in the cytosol. ATP:dUMP phosphotransferase (EC 2.7.4.12, 2.7.4.13, 2.7.4.9), encoded by sp_P37537_P37537.
- ATP + dUDP <=> ADP + dUTP in the cytosol. ATP:dUDP phosphotransferase (EC 2.7.4.6), encoded by sp_P31103_P31103.
- ATP + dCDP <=> ADP + dCTP in the cytosol. ATP:dCDP phosphotransferase (EC 2.7.4.6), encoded by sp_P31103_P31103.
- ATP + dIDP <=> ADP + dITP in the cytosol. ATP:dIDP phosphotransferase (EC 2.7.4.6), encoded by sp_P31103_P31103.
- ATP + Deoxynucleoside phosphate <=> ADP + Deoxynucleoside diphosphate in the cytosol. ATP:deoxynucleoside-phosphate phosphotransferase (EC 2.7.4.25, 2.7.4.14, 2.7.4.13), encoded by sp_P38493_P38493.

Subsystem: pyrimidine deoxyribonucleotide phosphorylation